bin3.mdl (vicru93/Community-scale-metabolic-modelling-in-AD), a genome-scale metabolic model of an organism or community that the file does not name: subsystems with one or two reactions
The model file names no subsystems; reactions are grouped by the subsystem or pathway that their identifiers have in BiGG, VMH, KEGG or MetaCyc, so a group may be only a fragment of its pathway.

- L-Lysine + H+ -> CO2 + Cadaverine in the cytosol. L-lysine carboxy-lyase (cadaverine-forming) (EC 4.1.1.18), encoded by Clostridiales_bacterium.CDS.918.
- 2-Oxo-6-aminocaproate -> H2O + H+ + delta1-Piperideine-2-carboxylate in the cytosol. 6-Amino-2-oxohexanoate cyclation, no gene assigned.
Subsystem: Lysine degradation

- H2O + gly-asp-L <-> Glycine + L-Aspartate in the cytosol. aminopeptidase (EC 3.4.13.18), encoded by (Clostridiales_bacterium.CDS.1316_mRNA and Clostridiales_bacterium.CDS.1316) or (Clostridiales_bacterium.CDS.1255 and Clostridiales_bacterium.CDS.1255_mRNA).
- H2O + gly-glu-L <-> L-Glutamate + Glycine in the cytosol. methionyl aminopeptidase, encoded by (Clostridiales_bacterium.CDS.1316_mRNA and Clostridiales_bacterium.CDS.1316) or (Clostridiales_bacterium.CDS.1255 and Clostridiales_bacterium.CDS.1255_mRNA).
Subsystem: Amino Acid Metabolism

- S-Ribosylhomocysteine -> Homocysteine + 4-5-dihydroxy-2-3-pentanedione in the cytosol. S-ribosylhomocysteine lyase (EC 4.4.1.21), encoded by Clostridiales_bacterium.CDS.1558.
Subsystem: S-adenosyl-L-methionine cycle I

- H2O + PPi -> 2 Phosphate + H+ in the cytosol. diphosphate phosphohydrolase (EC 3.6.1.1), encoded by Clostridiales_bacterium.CDS.369_mRNA and Clostridiales_bacterium.CDS.369.
Subsystem: (aminomethyl)phosphonate degradation

- H2S2O3 + O-Acetyl-L-serine + trdrd -> Acetate + H+ + Sulfite + L-Cysteine + trdox in the cytosol. O3-acetyl-L-serine:thiosulfate 2-amino-2-carboxyethyltransferase (reducing, L-cysteine-forming) (EC 2.5.1.47, 2.5.1.49), encoded by Clostridiales_bacterium.CDS.838_mRNA and Clostridiales_bacterium.CDS.252 and Clostridiales_bacterium.CDS.252_mRNA and Clostridiales_bacterium.CDS.838.
- H2O + Adenosine 3-5-bisphosphate -> Phosphate + AMP in the cytosol. Adenosine 3',5'-bisphosphate 3'-phosphohydrolase (EC 3.1.3.7), encoded by Clostridiales_bacterium.CDS.243_mRNA and Clostridiales_bacterium.CDS.243.
Subsystem: Cysteine Metabolism

- H2O + ATP + Selenomethionine -> Phosphate + PPi + H+ + Se-Adenosylselenomethionine in the cytosol. ATP:L-selenomethione S-adenosyltransferase (EC 2.5.1.6), encoded by Clostridiales_bacterium.CDS.868_mRNA and Clostridiales_bacterium.CDS.868.
Subsystem: Selenoamino acid metabolism

- Pyruvate + L-Aspartate4-semialdehyde -> 2 H2O + H+ + Dihydrodipicolinate in the cytosol. L-Aspartate-4-semialdehyde hydro-lyase (adding pyruvate and cyclizing) (EC 4.2.1.52), encoded by Clostridiales_bacterium.CDS.1460_mRNA and Clostridiales_bacterium.CDS.1460.
Subsystem: L-lysine biosynthesis I

- Isopentenyldiphosphate + all-trans-Hexaprenyl diphosphate -> PPi + H+ + all-trans-Heptaprenyl diphosphate in the cytosol. trans-hexaprenyltranstransferase (EC 2.5.1.-, 2.5.1.30), encoded by Clostridiales_bacterium.CDS.562 and Clostridiales_bacterium.CDS.562_mRNA.
Subsystem: Teichoic acid biosynthesis

- ATP + Riboflavin <-> ADP + FMN + H+ in the cytosol. ATP:riboflavin 5'-phosphotransferase (EC 2.7.1.26), encoded by Clostridiales_bacterium.CDS.1280.
- ATP + FMN -> PPi + FAD in the cytosol. ATP:FMN adenylyltransferase (EC 2.7.7.2), encoded by Clostridiales_bacterium.CDS.1280.
Subsystem: Riboflavin metabolism

- Sedoheptulose 1,7-bisphosphate <-> Glycerone-phosphate + D-Erythrose4-phosphate in the cytosol. Sedoheptulose 1,7-bisphosphate D-glyceraldehyde-3-phosphate-lyase (EC 4.1.2.-, 4.1.2.13), encoded by Clostridiales_bacterium.CDS.204 and Clostridiales_bacterium.CDS.204_mRNA.
- D-fructose-6-phosphate + Glyceraldehyde3-phosphate <-> D-Xylulose5-phosphate + D-Erythrose4-phosphate in the cytosol. D-Fructose 6-phosphate:D-glyceraldehyde-3-phosphate glycolaldehyde transferase (EC 2.2.1.1), encoded by (Clostridiales_bacterium.CDS.417 and Clostridiales_bacterium.CDS.417_mRNA) or (Clostridiales_bacterium.CDS.418 and Clostridiales_bacterium.CDS.890_mRNA and Clostridiales_bacterium.CDS.890 and Clostridiales_bacterium.CDS.418_mRNA).
Subsystem: Carbon fixation in photosynthetic organisms

- H+ [extracellular space] + L-Isoleucine [extracellular space] <-> H+ [cytosol] + L-Isoleucine [cytosol]. Branched chain amino acid:H+ symporter (Isoleucine), encoded by Clostridiales_bacterium.CDS.1778 and Clostridiales_bacterium.CDS.1778_mRNA.
- CO2 [extracellular space] <-> CO2 [cytosol]. CO2 transporter via diffusion, no gene assigned.
Subsystem: Transport, Vacuolar

- H2O + two linked disacharide pentapeptide and tetrapeptide murein units (uncrosslinked, middle of chain) <-> D-Alanine + two linked disacharide tetrapeptide murein units (uncrosslinked, middle of chain) in the cytosol. murein D,D-carboxypeptidase (murein5p4p) (periplasm) (EC 3.4.16.4), encoded by Clostridiales_bacterium.CDS.1214 and Clostridiales_bacterium.CDS.1004 and Clostridiales_bacterium.CDS.612 and Clostridiales_bacterium.CDS.1214_mRNA and Clostridiales_bacterium.CDS.1004_mRNA and Clostridiales_bacterium.CDS.612_mRNA.
- H2O + two disacharide linked murein units, pentapeptide crosslinked tetrapeptide (A2pm->D-ala) (middle of chain) <-> D-Alanine + two disacharide linked murein units, tetrapeptide corsslinked tetrapeptide (A2pm->D-ala) (middle of chain) in the cytosol. murein D,D-carboxypeptidase (murein5px4p) (periplasm) (EC 3.4.16.4), encoded by Clostridiales_bacterium.CDS.1214 and Clostridiales_bacterium.CDS.1004 and Clostridiales_bacterium.CDS.612 and Clostridiales_bacterium.CDS.1214_mRNA and Clostridiales_bacterium.CDS.1004_mRNA and Clostridiales_bacterium.CDS.612_mRNA.
Subsystem: Murein Biosynthesis

- ATP + BIOT -> PPi + Biotinyl-5-AMP in the cytosol. Biotin:CoA ligase (AMP-forming) (EC 6.3.4.10, 6.3.4.15, 6.3.4.11, 6.2.1.11, 6.3.4.9), encoded by Clostridiales_bacterium.CDS.420.
- Biotinyl-5-AMP + Apo-[carboxylase] <-> AMP + H+ + Holo-[carboxylase] in the cytosol. Biotinyl-5'-AMP:apo-[carboxylase] ligase (AMP-forming) (EC 6.3.4.10, 6.3.4.15, 6.3.4.9, 6.3.4.11), encoded by Clostridiales_bacterium.CDS.420.
Subsystem: Biotin metabolism

- ATP + Phosphate <-> ADP + PPi in the cytosol. polyphosphate kinase (EC 2.7.4.1), encoded by Clostridiales_bacterium.CDS.116 and Clostridiales_bacterium.CDS.116_mRNA.
- ATP + PPi + H+ <-> ADP + Triphosphate in the cytosol. polyphosphate kinase (EC 2.7.4.1), encoded by Clostridiales_bacterium.CDS.116 and Clostridiales_bacterium.CDS.116_mRNA.
Subsystem: Respiration

- Isopentenyldiphosphate + Farnesyldiphosphate -> PPi + H+ + trans,trans,cis-Geranylgeranyl diphosphate in the cytosol. Farnesyl diphosphate:Isopentenyl diphosphate farnesyl cistransferase (EC 2.5.1.-), encoded by Clostridiales_bacterium.CDS.883 and Clostridiales_bacterium.CDS.883_mRNA.
Subsystem: rubber biosynthesis

- H2O + Cys-Gly <-> Glycine + L-Cysteine in the cytosol. L-cysteinylglycine dipeptidase (EC 3.4.11.23, 3.4.11.2, 3.4.11.1, 3.4.13.18, 3.4.13.-), encoded by Clostridiales_bacterium.CDS.1255 and Clostridiales_bacterium.CDS.1255_mRNA.
- L-Glutamate + Cys-Gly -> H2O + GSH in the cytosol. glutathione gamma-glutamylaminopeptidase (EC 2.3.2.2, 3.4.19.13), no gene assigned.
Subsystem: Glutathione metabolism

- Citrate -> Acetate + Oxaloacetate in the cytosol. citrate oxaloacetate-lyase (forming acetate from the pro-S carboxymethyl group of citrate) (EC 4.1.3.6), encoded by Clostridiales_bacterium.CDS.1790 and Clostridiales_bacterium.CDS.1790_mRNA and Clostridiales_bacterium.CDS.1791 and Clostridiales_bacterium.CDS.1791_mRNA.
- Fumarate + 2-Demethylmenaquinol 8 -> Succinate + 2-Demethylmenaquinone 8 in the cytosol. fumarate reductase (EC 1.3.99.1), no gene assigned.
Subsystem: Citric Acid Cycle

- NADH + H+ + Ubiquinone-8 -> NAD + Ubiquinol-8 in the cytosol. dihydronicotinamide adenine dinucleotide-coenzyme Q reductase (EC 1.6.5.3, 1.6.5.2, 1.6.5.9), encoded by Clostridiales_bacterium.CDS.1773 and Clostridiales_bacterium.CDS.1773_mRNA.
Subsystem: aerobic respiration I (cytochrome c)

- Isopentenyldiphosphate + Geranylgeranyl diphosphate -> PPi + H+ + pendp in the cytosol. geranylgeranyl-diphosphate:isopentenyl-diphosphate transtransferase (EC 2.5.1.81), encoded by Clostridiales_bacterium.CDS.562 and Clostridiales_bacterium.CDS.562_mRNA.
Subsystem: ophiobolin F biosynthesis

- Pyruvate + Acetaldehyde <-> 4-Hydroxy-2-oxovalerate in the cytosol. 4-hydroxy-2-oxopentanoate pyruvate-lyase (acetaldehyde-forming) (EC 4.1.3.39), encoded by Clostridiales_bacterium.CDS.386 and Clostridiales_bacterium.CDS.1749_mRNA and Clostridiales_bacterium.CDS.1589_mRNA and Clostridiales_bacterium.CDS.1749 and Clostridiales_bacterium.CDS.386_mRNA and Clostridiales_bacterium.CDS.1589.
- 2-Oxoglutarate + L-Phenylalanine <-> L-Glutamate + Phenylpyruvate in the cytosol. L-Phenylalanine:2-oxoglutarate aminotransferase (EC 2.6.1.57, 2.6.1.9, 2.6.1.5, 2.6.1.1, 2.6.1.58), encoded by (Clostridiales_bacterium.CDS.1036 and Clostridiales_bacterium.CDS.1594 and Clostridiales_bacterium.CDS.145 and Clostridiales_bacterium.CDS.1036_mRNA) or (Clostridiales_bacterium.CDS.38_mRNA and Clostridiales_bacterium.CDS.37 and Clostridiales_bacterium.CDS.37_mRNA and Clostridiales_bacterium.CDS.38).
Subsystem: Phenylalanine metabolism

- 3-phosphoadenylylsulfate + trdrd -> Adenosine 3-5-bisphosphate + H+ + Sulfite + trdox in the cytosol. adenosine 3',5'-bisphosphate,sulfite:oxidized-thioredoxin oxidoreductase (3'-phosphoadenosine-5'-phosphosulfate -forming) (EC 1.8.4.8), encoded by Clostridiales_bacterium.CDS.1771.
- NH3 + H+ + 2-Oxobutyrate + H2S -> H2O + Homocysteine in the cytosol. L-homocysteine hydrogen-sulfide-lyase (deaminating; 2-oxobutanoate-forming) (EC 4.4.1.2), no gene assigned.
Subsystem: Sulfur metabolism

- Isopentenyldiphosphate + pendp -> PPi + H+ + all-trans-Hexaprenyl diphosphate in the cytosol. PPTT (EC 2.5.1.-, 2.5.1.33), encoded by Clostridiales_bacterium.CDS.562 and Clostridiales_bacterium.CDS.562_mRNA.
Subsystem: Quinone Biosynthesis

- Pyruvate + D-Glutamate -> 2-Oxoglutarate + D-Alanine in the cytosol. D-Alanine:2-oxoglutarate aminotransferase (EC 2.6.1.21), no gene assigned.
- ATP + 2 D-Alanine -> ADP + Phosphate + H+ + Ala-Ala in the cytosol. D-AlanineD-Alanine ligase (ADP-forming) (EC 6.3.2.4), encoded by Clostridiales_bacterium.CDS.57 and Clostridiales_bacterium.CDS.57_mRNA.
Subsystem: D-Alanine metabolism

- H2O + 4-Nitrophenyl phosphate -> Phosphate + PNP in the cytosol. 4-Nitrophenyl phosphate phosphohydrolase (EC 3.1.3.41, 3.1.3.2, 3.1.3.1), encoded by Clostridiales_bacterium.CDS.247_mRNA and Clostridiales_bacterium.CDS.247.
Subsystem: Aminobenzoate degradation

- UDP-N-acetylglucosamine + H+ + HMA -> UDP-3-O-(beta-hydroxymyristoyl)-N-acetylglucosamine + ACP in the cytosol. (R)-3-Hydroxytetradecanoly-[acyl-carrier-protein]:UDP-N-acetyl-glucosamine 3-O-(3-hydroxytetradecanoyl)transferase (EC 2.3.1.129), encoded by Clostridiales_bacterium.CDS.1622 and Clostridiales_bacterium.CDS.1622_mRNA.
Subsystem: Lipopolysaccharide biosynthesis

- ATP + Decanoate + ACP -> PPi + AMP + H+ + Decanoyl-ACP in the cytosol. acyl-[acyl-carrier-protein] synthetase  (n-C10:0) (EC 6.2.1.20), encoded by Clostridiales_bacterium.CDS.1622 and Clostridiales_bacterium.CDS.1622_mRNA.
Subsystem: 9-decynoate biosynthesis

- ATP + Sedoheptulose7-phosphate -> ADP + H+ + Sedoheptulose 1,7-bisphosphate in the cytosol. ATP:Sedoheptulose 7-phosphate 1-phosphotransferase (EC 2.7.1.11), encoded by Clostridiales_bacterium.CDS.115 and Clostridiales_bacterium.CDS.143 and Clostridiales_bacterium.CDS.115_mRNA and Clostridiales_bacterium.CDS.1493_mRNA and Clostridiales_bacterium.CDS.944 and Clostridiales_bacterium.CDS.143_mRNA and Clostridiales_bacterium.CDS.944_mRNA and Clostridiales_bacterium.CDS.1493.
Subsystem: sedoheptulose bisphosphate bypass

- 2-Oxoglutarate + dTDP-4-amino-4,6-dideoxy-D-galactose <-> L-Glutamate + dTDP-4-oxo-6-deoxy-D-glucose in the cytosol. dTDP-4-amino-4,6-dideoxy-D-galactose:2-oxoglutarate aminotransferase (EC 2.6.1.59, 2.6.1.-, 2.6.1.33), encoded by Clostridiales_bacterium.CDS.1762_mRNA and Clostridiales_bacterium.CDS.1762.
- UDP-N-acetylglucosamine + Undecaprenylphosphate -> UMP + Undecaprenyl diphospho N-acetyl-glucosamine in the cytosol. UDP-N-acetyl-D-glucosamine:undecaprenyl-phosphate N-acetyl-D-glucosamine phosphotransferase (EC 2.7.8.33), no gene assigned.
Subsystem: enterobacterial common antigen biosynthesis

- ATP + C-terminal Gly-Gly residue -> PPi + Adenylated-ThiS-Proteins in the cytosol. ATP:[ThiS] adenylyltransferase (EC 2.7.7.73), encoded by Clostridiales_bacterium.CDS.404 and Clostridiales_bacterium.CDS.404_mRNA.
Subsystem: thiazole biosynthesis II (aerobic bacteria)

- NADP + (2R)-2,3-dihydroxy-3-methylbutanoate <-> NADPH + H+ + (2S)-2-hydroxy-2-methyl-3-oxobutanoate in the cytosol. (R)-2,3-Dihydroxy-3-methylbutanoate:NADP+ oxidoreductase (isomerizing) (EC 1.1.1.86), encoded by Clostridiales_bacterium.CDS.73_mRNA and Clostridiales_bacterium.CDS.73.
Subsystem: superpathway of branched chain amino acid biosynthesis

- NADP + Red-Thioredoxin <-> NADPH + H+ + Ox-Thioredoxin in the cytosol. NADPH-thioredoxin reductase (EC 1.8.1.9), encoded by Clostridiales_bacterium.CDS.416 and Clostridiales_bacterium.CDS.416_mRNA.
Subsystem: thioredoxin pathway

- S-Adenosyl-L-methionine + AIR -> Formate + L-Methionine + H+ + CO + 4-Amino-5-phosphomethyl-2-methylpyrimidine + 5'-Deoxyadenosine in the cytosol. thiC (gene name) (EC 4.1.99.17), encoded by Clostridiales_bacterium.CDS.1542 and Clostridiales_bacterium.CDS.1542_mRNA.
- ATP + Thiamin -> AMP + TPP + H+ in the cytosol. ATP:thiamine diphosphotransferase (EC 2.7.6.2), no gene assigned.
Subsystem: Thiamine metabolism

- C15812 + Adenylated-ThiS-Proteins + 2 Reducedferredoxin -> AMP + Sulfur-Carrier-Proteins-ThiI + C-terminal Gly-NH-CH(2)-C(O)SH residue + 2 Oxidizedferredoxin in the cytosol. [c0], encoded by Clostridiales_bacterium.CDS.762_mRNA and Clostridiales_bacterium.CDS.762.
Subsystem: thiazole biosynthesis I (facultative anaerobic bacteria)

- Phosphate + Maltotetraose <-> Glucose-1-phosphate + Amylotriose in the cytosol. maltodextrin phosphorylase (EC 2.4.1.1), encoded by Clostridiales_bacterium.CDS.914_mRNA and Clostridiales_bacterium.CDS.915_mRNA and Clostridiales_bacterium.CDS.915 and Clostridiales_bacterium.CDS.914.
Subsystem: glycogen degradation I

- L-Cysteine + Sulfur-Carrier-Proteins-ThiI -> L-Alanine + C15812 in the cytosol. cysteine:[ThiI sulfur-carrier protein]-L-cysteine sulfurtransferase desulfurase, encoded by Clostridiales_bacterium.CDS.541 and Clostridiales_bacterium.CDS.1425_mRNA and Clostridiales_bacterium.CDS.541_mRNA and Clostridiales_bacterium.CDS.1425.
Subsystem: thiazole component of thiamine diphosphate biosynthesis I

- H2O [extracellular space] <-> H2O [cytosol]. H2Ot5, no gene assigned.
Subsystem: Transport, Peroxisomal

- 2-Amino-3-carboxymuconate semialdehyde -> H2O + Quinolinate in the cytosol. rxn02989, no gene assigned.
Subsystem: Tryptophan metabolism

- H2O + ATP + H+ -> NH3 + ITP in the cytosol. ATP aminohydrolase (EC 3.5.4.18), no gene assigned.
Subsystem: Nucleotide Salvage Pathway

- H+ + L-2-Amino-acetoacetate -> CO2 + Aminoacetone in the cytosol. L-2-amino-3-oxobutanoate decarboxylation (spontaneous), no gene assigned.
Subsystem: aminopropanol phosphate biosynthesis II

- H2O2 + 2-Oxo-6-aminocaproate -> H2O + CO2 + 5-Aminopentanoate in the cytosol. RXN-8243, no gene assigned.
Subsystem: L-lysine degradation VII

- Phosphate + Acetyl-CoA -> CoA + Acetylphosphate in the cytosol. acetyl-CoA:phosphate acetyltransferase (EC 2.3.1.8), no gene assigned.
- Acetylphosphate + ADP -> ATP + Acetate in the cytosol. ATP:acetate phosphotransferase (EC 2.7.2.15, 2.7.2.1), no gene assigned.
Subsystem: Taurine and hypotaurine metabolism

- 2 Acetyl-CoA -> Acetoacetyl-CoA + CoA in the cytosol. Acetyl-CoA:acetyl-CoA C-acetyltransferase (EC 2.3.1.9), no gene assigned.
Subsystem: Fatty Acid Degradation

- UDP-N-acetyl-D-mannosamine + Undecaprenyl diphospho N-acetyl-glucosamine -> N-Acetyl-beta-D-mannosaminyl-1,4-N-acetyl-D- glucosaminyldiphosphoundecaprenol + UDP in the cytosol. UDP-N-acetyl-D-mannosamine:N-acetyl-beta-D-glucosaminyldiphosphoundecaprenol beta-1,4-N-acetylmannosaminyltransferase (EC 2.4.1.187), no gene assigned.
Subsystem: poly(ribitol phosphate) wall teichoic acid biosynthesis I (B. subtilis)

- D-Glucose [extracellular space] + H+ [extracellular space] -> D-Glucose [cytosol] + H+ [cytosol]. D-glucose transport in via proton symport, no gene assigned.
Subsystem: 1,3-propanediol biosynthesis (engineered)

- NADH + NH3 + H+ + 3-Methyl-2-oxobutanoate -> H2O + NAD + L-Valine in the cytosol. L-Valine:NAD+ oxidoreductase(deaminating) (EC 1.4.1.23, 1.4.1.9, 1.4.1.-), no gene assigned.
- NADH + NH3 + H+ + 4MOP -> H2O + NAD + L-Leucine in the cytosol. L-leucine:NAD+ oxidoreductase(deaminating) (EC 1.4.1.9), no gene assigned.
Subsystem: Valine, leucine and isoleucine degradation

- 16 NADPH + 15 H+ + Acetoacetyl-ACP + 7 Malonyl-acyl-carrierprotein- -> 8 H2O + 16 NADP + 7 CO2 + 7 ACP + Octadecanoyl-ACP in the cytosol. Fatty acid biosynthesis (n-C18:0), no gene assigned.
Subsystem: Fatty acid synthesis

- ATP + Glycerol -> ADP + H+ + Glycerol-3-phosphate in the cytosol. ATP:glycerol 3-phosphotransferase (EC 2.7.1.30), no gene assigned.
Subsystem: Glycerolipid metabolism

- UDP + Trehalose 6-phosphate -> UDP-glucose + D-glucose-6-phosphate in the cytosol. UDPglucose:D-glucose-6-phosphate 1-alpha-D-glucosyltransferase (EC 2.4.1.15), no gene assigned.
Subsystem: trehalose biosynthesis I